Phycisphaera-mikurensis (paromita98/RECONSTRUCTION-OF-GENOME-SCALE-METABOLIC-MODEL): CMP-3-deoxy-D-manno-octulosonate biosynthesis
Organism: Phycisphaera mikurensis
4 reactions.

1. D-arabinose-5-phosphate aldose-ketose-isomerase, EC 5.3.1.13
   D-Arabinose5-phosphate <=> D-Ribulose5-phosphate  (cytosol)
   KEGG R01530; MetaNetX MNXR95132

2. phosphoenolpyruvate:D-arabinose-5-phosphate C-(1-carboxyvinyl)transferase (phosphate-hydrolysing, 2-carboxy-2-oxoethyl-forming), EC 2.5.1.55, 4.1.2.16
   H2O + Phosphoenolpyruvate + D-Arabinose5-phosphate => Phosphate + 3-Deoxy-D-manno-octulosonate8-phosphate  (cytosol)
   MetaNetX MNXR100934

3. 3-Deoxy-D-manno-octulosonate-8-phosphate 8-phosphohydrolase, EC 3.1.3.45
   H2O + 3-Deoxy-D-manno-octulosonate8-phosphate => Phosphate + KDO  (cytosol)
   MetaNetX MNXR108110

4. CTP:3-deoxy-D-manno-octulosonate cytidylyltransferase, EC 2.7.7.38
   CTP + KDO => H+ + PPi + CMP-KDO  (cytosol)
   KEGG R03351; MetaNetX MNXR108111